A KEGG organism pathway
Organism: Rhizobium johnstonii (Prokaryotes > Bacteria > Alphaproteobacteria > Rhizobium) (part 1 of 10)
Projected from a reference pathway through KEGG orthologs, so not all of it need apply to this organism.

[Reaction sequence 1]
Step 1: Acetyl-[acyl-carrier protein] + Malonyl-[acyl-carrier protein] <=> Acetoacetyl-[acp]. Acetyl-[acyl-carrier protein] + Malonyl-[acyl-carrier protein] <=> Acetoacetyl-[acp] + CO2 + Acyl-carrier protein (R04355, EC 2.3.1.179, 2.3.1.41). Catalysed by 3-oxoacyl-[acyl-carrier-protein] synthase I: fabB (RL0117); 3-oxoacyl-[acyl-carrier-protein] synthase II: fabF1 (RL1560), fabF2 (RL2409), fabF1 (RL2814), fabF2 (RL2815).
Step 2: Acetoacetyl-[acp] <=> (3R)-3-Hydroxybutanoyl-[acyl-carrier protein]. (3R)-3-Hydroxybutanoyl-[acyl-carrier protein] + NADP+ <=> Acetoacetyl-[acp] + NADPH + H+ (R04533, EC 1.1.1.100). Catalysed by 3-oxoacyl-[acyl-carrier protein] reductase: RL1193, RL1456, fabG (RL1558), RL3779, RL3854, RL4027, RL4396, pRL110303, pRL120119, pRL120143, pRL120144, pRL80048, pRL90210.
Step 3: (3R)-3-Hydroxybutanoyl-[acyl-carrier protein] <=> But-2-enoyl-[acyl-carrier protein]. (3R)-3-Hydroxybutanoyl-[acyl-carrier protein] <=> But-2-enoyl-[acyl-carrier protein] + H2O (R04428, EC 4.2.1.59). Catalysed by 3-hydroxyacyl-[acyl-carrier protein] dehydratase / trans-2-decenoyl-[acyl-carrier protein] isomerase: fabA (RL0116); 3-hydroxyacyl-[acyl-carrier-protein] dehydratase: fabZ (RL2230), RL2816.
Step 4: But-2-enoyl-[acyl-carrier protein] <=> Butyryl-[acp]. Butyryl-[acp] + NAD+ <=> But-2-enoyl-[acyl-carrier protein] + NADH + H+ (R04429, EC 1.3.1.9). Catalysed by enoyl-[acyl-carrier protein] reductase I: fabI1 (RL0118), fabI2 (RL1011). Alternatively: Butyryl-[acp] + NADP+ <=> But-2-enoyl-[acyl-carrier protein] + NADPH + H+ (R04430, EC 1.3.1.10). Catalysed by enoyl-[acyl-carrier protein] reductase I: fabI1, fabI2.
Step 5: Butyryl-[acp] + Malonyl-[acyl-carrier protein] <=> 3-Oxohexanoyl-[acp]. Butyryl-[acp] + Malonyl-[acyl-carrier protein] <=> 3-Oxohexanoyl-[acp] + CO2 + Acyl-carrier protein (R04952, EC 2.3.1.179, 2.3.1.41). Catalysed by 3-oxoacyl-[acyl-carrier-protein] synthase I: fabB; 3-oxoacyl-[acyl-carrier-protein] synthase II: fabF1, fabF2.
Step 6: 3-Oxohexanoyl-[acp] <=> (3R)-3-Hydroxyhexanoyl-[acyl-carrier protein]. (3R)-3-Hydroxyhexanoyl-[acyl-carrier protein] + NADP+ <=> 3-Oxohexanoyl-[acp] + NADPH + H+ (R04953, EC 1.1.1.100). Catalysed by 3-oxoacyl-[acyl-carrier protein] reductase: RL1193, RL1456, fabG, RL3779, RL3854, RL4027, RL4396, pRL110303, pRL120119, pRL120143, pRL120144, pRL80048, pRL90210.
Step 7: (3R)-3-Hydroxyhexanoyl-[acyl-carrier protein] <=> trans-Hex-2-enoyl-[acp]. (3R)-3-Hydroxyhexanoyl-[acyl-carrier protein] <=> trans-Hex-2-enoyl-[acp] + H2O (R04954, EC 4.2.1.59). Catalysed by 3-hydroxyacyl-[acyl-carrier protein] dehydratase / trans-2-decenoyl-[acyl-carrier protein] isomerase: fabA; 3-hydroxyacyl-[acyl-carrier-protein] dehydratase: fabZ, RL2816.
Step 8: trans-Hex-2-enoyl-[acp] <=> Hexanoyl-[acp]. Hexanoyl-[acp] + NAD+ <=> trans-Hex-2-enoyl-[acp] + NADH + H+ (R04955, EC 1.3.1.9). Catalysed by enoyl-[acyl-carrier protein] reductase I: fabI1, fabI2. Alternatively: Hexanoyl-[acp] + NADP+ <=> trans-Hex-2-enoyl-[acp] + NADPH + H+ (R04956, EC 1.3.1.10). Catalysed by enoyl-[acyl-carrier protein] reductase I: fabI1, fabI2.
Step 9: Hexanoyl-[acp] + Malonyl-[acyl-carrier protein] <=> 3-Oxooctanoyl-[acp]. Hexanoyl-[acp] + Malonyl-[acyl-carrier protein] <=> 3-Oxooctanoyl-[acp] + CO2 + Acyl-carrier protein (R04957, EC 2.3.1.179, 2.3.1.41). Catalysed by 3-oxoacyl-[acyl-carrier-protein] synthase I: fabB; 3-oxoacyl-[acyl-carrier-protein] synthase II: fabF1, fabF2.
Step 10: 3-Oxooctanoyl-[acp] <=> (3R)-3-Hydroxyoctanoyl-[acyl-carrier protein]. (3R)-3-Hydroxyoctanoyl-[acyl-carrier protein] + NADP+ <=> 3-Oxooctanoyl-[acp] + NADPH + H+ (R04536, EC 1.1.1.100). Catalysed by 3-oxoacyl-[acyl-carrier protein] reductase: RL1193, RL1456, fabG, RL3779, RL3854, RL4027, RL4396, pRL110303, pRL120119, pRL120143, pRL120144, pRL80048, pRL90210.
Step 11: (3R)-3-Hydroxyoctanoyl-[acyl-carrier protein] <=> trans-Oct-2-enoyl-[acp]. (3R)-3-Hydroxyoctanoyl-[acyl-carrier protein] <=> trans-Oct-2-enoyl-[acp] + H2O (R04537, EC 4.2.1.59). Catalysed by 3-hydroxyacyl-[acyl-carrier protein] dehydratase / trans-2-decenoyl-[acyl-carrier protein] isomerase: fabA; 3-hydroxyacyl-[acyl-carrier-protein] dehydratase: fabZ, RL2816.
Step 12: trans-Oct-2-enoyl-[acp] <=> Octanoyl-[acp]. Octanoyl-[acp] + NAD+ <=> trans-Oct-2-enoyl-[acp] + NADH + H+ (R04958, EC 1.3.1.9). Catalysed by enoyl-[acyl-carrier protein] reductase I: fabI1, fabI2. Alternatively: Octanoyl-[acp] + NADP+ <=> trans-Oct-2-enoyl-[acp] + NADPH + H+ (R04959, EC 1.3.1.10). Catalysed by enoyl-[acyl-carrier protein] reductase I: fabI1, fabI2.
Step 13: Octanoyl-[acp] + Malonyl-[acyl-carrier protein] <=> 3-Oxodecanoyl-[acp]. Octanoyl-[acp] + Malonyl-[acyl-carrier protein] <=> 3-Oxodecanoyl-[acp] + CO2 + Acyl-carrier protein (R04960, EC 2.3.1.179, 2.3.1.41). Catalysed by 3-oxoacyl-[acyl-carrier-protein] synthase I: fabB; 3-oxoacyl-[acyl-carrier-protein] synthase II: fabF1, fabF2.
Step 14: 3-Oxodecanoyl-[acp] <=> (3R)-3-Hydroxydecanoyl-[acyl-carrier protein]. (3R)-3-Hydroxydecanoyl-[acyl-carrier protein] + NADP+ <=> 3-Oxodecanoyl-[acp] + NADPH (R04534, EC 1.1.1.100). Catalysed by 3-oxoacyl-[acyl-carrier protein] reductase: RL1193, RL1456, fabG, RL3779, RL3854, RL4027, RL4396, pRL110303, pRL120119, pRL120143, pRL120144, pRL80048, pRL90210.
Step 15: (3R)-3-Hydroxydecanoyl-[acyl-carrier protein] <=> trans-Dec-2-enoyl-[acp]. (3R)-3-Hydroxydecanoyl-[acyl-carrier protein] <=> trans-Dec-2-enoyl-[acp] + H2O (R04535, EC 4.2.1.59). Catalysed by 3-hydroxyacyl-[acyl-carrier protein] dehydratase / trans-2-decenoyl-[acyl-carrier protein] isomerase: fabA; 3-hydroxyacyl-[acyl-carrier-protein] dehydratase: fabZ, RL2816.
Step 16: trans-Dec-2-enoyl-[acp] <=> Decanoyl-[acp]. Decanoyl-[acp] + NAD+ <=> trans-Dec-2-enoyl-[acp] + NADH + H+ (R04961, EC 1.3.1.9). Catalysed by enoyl-[acyl-carrier protein] reductase I: fabI1, fabI2. Alternatively: Decanoyl-[acp] + NADP+ <=> trans-Dec-2-enoyl-[acp] + NADPH + H+ (R04962, EC 1.3.1.10). Catalysed by enoyl-[acyl-carrier protein] reductase I: fabI1, fabI2.
Step 17: Decanoyl-[acp] + Malonyl-[acyl-carrier protein] <=> 3-Oxododecanoyl-[acp]. Decanoyl-[acp] + Malonyl-[acyl-carrier protein] <=> 3-Oxododecanoyl-[acp] + CO2 + Acyl-carrier protein (R04963, EC 2.3.1.179, 2.3.1.41). Catalysed by 3-oxoacyl-[acyl-carrier-protein] synthase I: fabB; 3-oxoacyl-[acyl-carrier-protein] synthase II: fabF1, fabF2.
Step 18: 3-Oxododecanoyl-[acp] <=> (3R)-3-Hydroxydodecanoyl-[acyl-carrier protein]. (3R)-3-Hydroxydodecanoyl-[acyl-carrier protein] + NADP+ <=> 3-Oxododecanoyl-[acp] + NADPH + H+ (R04964, EC 1.1.1.100). Catalysed by 3-oxoacyl-[acyl-carrier protein] reductase: RL1193, RL1456, fabG, RL3779, RL3854, RL4027, RL4396, pRL110303, pRL120119, pRL120143, pRL120144, pRL80048, pRL90210.
Step 19: (3R)-3-Hydroxydodecanoyl-[acyl-carrier protein] <=> trans-Dodec-2-enoyl-[acp]. (3R)-3-Hydroxydodecanoyl-[acyl-carrier protein] <=> trans-Dodec-2-enoyl-[acp] + H2O (R04965, EC 4.2.1.59). Catalysed by 3-hydroxyacyl-[acyl-carrier protein] dehydratase / trans-2-decenoyl-[acyl-carrier protein] isomerase: fabA; 3-hydroxyacyl-[acyl-carrier-protein] dehydratase: fabZ, RL2816.
Step 20: trans-Dodec-2-enoyl-[acp] <=> Dodecanoyl-[acyl-carrier protein]. Dodecanoyl-[acyl-carrier protein] + NAD+ <=> trans-Dodec-2-enoyl-[acp] + NADH + H+ (R04724, EC 1.3.1.9). Catalysed by enoyl-[acyl-carrier protein] reductase I: fabI1, fabI2. Alternatively: Dodecanoyl-[acyl-carrier protein] + NADP+ <=> trans-Dodec-2-enoyl-[acp] + NADPH + H+ (R04725, EC 1.3.1.10). Catalysed by enoyl-[acyl-carrier protein] reductase I: fabI1, fabI2.
Step 21: Dodecanoyl-[acyl-carrier protein] + Malonyl-[acyl-carrier protein] <=> 3-Oxotetradecanoyl-[acp]. Dodecanoyl-[acyl-carrier protein] + Malonyl-[acyl-carrier protein] <=> 3-Oxotetradecanoyl-[acp] + CO2 + Acyl-carrier protein (R04726, EC 2.3.1.179, 2.3.1.41). Catalysed by 3-oxoacyl-[acyl-carrier-protein] synthase I: fabB; 3-oxoacyl-[acyl-carrier-protein] synthase II: fabF1, fabF2.
Step 22: 3-Oxotetradecanoyl-[acp] <=> (3R)-3-Hydroxytetradecanoyl-[acyl-carrier protein]. (3R)-3-Hydroxytetradecanoyl-[acyl-carrier protein] + NADP+ <=> 3-Oxotetradecanoyl-[acp] + NADPH + H+ (R04566, EC 1.1.1.100). Catalysed by 3-oxoacyl-[acyl-carrier protein] reductase: RL1193, RL1456, fabG, RL3779, RL3854, RL4027, RL4396, pRL110303, pRL120119, pRL120143, pRL120144, pRL80048, pRL90210.
Step 23: (3R)-3-Hydroxytetradecanoyl-[acyl-carrier protein] <=> trans-Tetradec-2-enoyl-[acp]. (3R)-3-Hydroxytetradecanoyl-[acyl-carrier protein] <=> trans-Tetradec-2-enoyl-[acp] + H2O (R04568, EC 4.2.1.59). Catalysed by 3-hydroxyacyl-[acyl-carrier protein] dehydratase / trans-2-decenoyl-[acyl-carrier protein] isomerase: fabA; 3-hydroxyacyl-[acyl-carrier-protein] dehydratase: fabZ, RL2816.
Step 24: trans-Tetradec-2-enoyl-[acp] <=> Tetradecanoyl-[acp]. Tetradecanoyl-[acp] + NAD+ <=> trans-Tetradec-2-enoyl-[acp] + NADH + H+ (R04966, EC 1.3.1.9). Catalysed by enoyl-[acyl-carrier protein] reductase I: fabI1, fabI2. Alternatively: Tetradecanoyl-[acp] + NADP+ <=> trans-Tetradec-2-enoyl-[acp] + NADPH + H+ (R04967, EC 1.3.1.10). Catalysed by enoyl-[acyl-carrier protein] reductase I: fabI1, fabI2.
Step 25: Tetradecanoyl-[acp] + Malonyl-[acyl-carrier protein] <=> 3-Oxohexadecanoyl-[acp]. Tetradecanoyl-[acp] + Malonyl-[acyl-carrier protein] <=> 3-Oxohexadecanoyl-[acp] + CO2 + Acyl-carrier protein (R04968, EC 2.3.1.179, 2.3.1.41). Catalysed by 3-oxoacyl-[acyl-carrier-protein] synthase I: fabB; 3-oxoacyl-[acyl-carrier-protein] synthase II: fabF1, fabF2.
Step 26: 3-Oxohexadecanoyl-[acp] <=> (3R)-3-Hydroxypalmitoyl-[acyl-carrier protein]. (3R)-3-Hydroxypalmitoyl-[acyl-carrier protein] + NADP+ <=> 3-Oxohexadecanoyl-[acp] + NADPH + H+ (R04543, EC 1.1.1.100). Catalysed by 3-oxoacyl-[acyl-carrier protein] reductase: RL1193, RL1456, fabG, RL3779, RL3854, RL4027, RL4396, pRL110303, pRL120119, pRL120143, pRL120144, pRL80048, pRL90210.
Step 27: (3R)-3-Hydroxypalmitoyl-[acyl-carrier protein] <=> trans-Hexadec-2-enoyl-[acp]. (3R)-3-Hydroxypalmitoyl-[acyl-carrier protein] <=> trans-Hexadec-2-enoyl-[acp] + H2O (R04544, EC 4.2.1.59). Catalysed by 3-hydroxyacyl-[acyl-carrier protein] dehydratase / trans-2-decenoyl-[acyl-carrier protein] isomerase: fabA; 3-hydroxyacyl-[acyl-carrier-protein] dehydratase: fabZ, RL2816.
Step 28: trans-Hexadec-2-enoyl-[acp] <=> Hexadecanoyl-[acp]. Hexadecanoyl-[acp] + NAD+ <=> trans-Hexadec-2-enoyl-[acp] + NADH + H+ (R04969, EC 1.3.1.9). Catalysed by enoyl-[acyl-carrier protein] reductase I: fabI1, fabI2. Alternatively: Hexadecanoyl-[acp] + NADP+ <=> trans-Hexadec-2-enoyl-[acp] + NADPH + H+ (R04970, EC 1.3.1.10). Catalysed by enoyl-[acyl-carrier protein] reductase I: fabI1, fabI2.

[Reaction sequence 2]
Step 1: Acetyl-CoA + Oxaloacetate <=> Citrate. Citrate + CoA <=> Acetyl-CoA + H2O + Oxaloacetate (R00351, EC 2.3.3.1). Catalysed by citrate synthase: ccsA (RL2234), gltA2 (RL2508), citZ (RL2509).
Step 2: Citrate <=> Isocitrate. Citrate <=> cis-Aconitate + H2O (R01325, EC 4.2.1.3). Catalysed by aconitate hydratase: acnA (RL4536). Then: Isocitrate <=> cis-Aconitate + H2O (R01900, EC 4.2.1.3). Catalysed by aconitate hydratase: acnA. Alternatively: Citrate <=> Isocitrate (R01324, EC 4.2.1.3). Catalysed by aconitate hydratase: acnA.
Step 3: Isocitrate <=> 2-Oxoglutarate. Isocitrate + NADP+ <=> Oxalosuccinate + NADPH + H+ (R01899, EC 1.1.1.42). Catalysed by isocitrate dehydrogenase: icd (RL2631). Then: Oxalosuccinate <=> 2-Oxoglutarate + CO2 (R00268, EC 1.1.1.42). Catalysed by isocitrate dehydrogenase: icd. Alternatively: Isocitrate + NADP+ <=> 2-Oxoglutarate + CO2 + NADPH + H+ (R00267, EC 1.1.1.42). Catalysed by isocitrate dehydrogenase: icd.
Step 4: 2-Oxoglutarate + Enzyme N6-(lipoyl)lysine => [Dihydrolipoyllysine-residue succinyltransferase] S-succinyldihydrolipoyllysine. 2-Oxoglutarate + Thiamin diphosphate <=> 3-Carboxy-1-hydroxypropyl-ThPP + CO2 (R00621, EC 1.2.4.2). Catalysed by 2-oxoglutarate dehydrogenase E1 component: sucA (RL4435). Then: 3-Carboxy-1-hydroxypropyl-ThPP + Enzyme N6-(lipoyl)lysine <=> [Dihydrolipoyllysine-residue succinyltransferase] S-succinyldihydrolipoyllysine + Thiamin diphosphate (R03316, EC 1.2.4.2). Catalysed by 2-oxoglutarate dehydrogenase E1 component: sucA. Alternatively: 2-Oxoglutarate + Enzyme N6-(lipoyl)lysine <=> [Dihydrolipoyllysine-residue succinyltransferase] S-succinyldihydrolipoyllysine + CO2 (R01700, EC 1.2.4.2). Catalysed by 2-oxoglutarate dehydrogenase E1 component: sucA.
Step 5: [Dihydrolipoyllysine-residue succinyltransferase] S-succinyldihydrolipoyllysine => Succinyl-CoA + Enzyme N6-(dihydrolipoyl)lysine. Succinyl-CoA + Enzyme N6-(dihydrolipoyl)lysine <=> CoA + [Dihydrolipoyllysine-residue succinyltransferase] S-succinyldihydrolipoyllysine (R02570, EC 2.3.1.61). Catalysed by 2-oxoglutarate dehydrogenase E2 component (dihydrolipoamide succinyltransferase): citM (RL4433).
Step 6: Enzyme N6-(dihydrolipoyl)lysine <=> Enzyme N6-(lipoyl)lysine. Enzyme N6-(dihydrolipoyl)lysine + NAD+ <=> Enzyme N6-(lipoyl)lysine + NADH + H+ (R07618, EC 1.8.1.4). Catalysed by dihydrolipoyl dehydrogenase: RL2246, lpdA (RL4429), lpdV (pRL100306).
Step 7: Succinyl-CoA <=> Succinate. ATP + Succinate + CoA <=> ADP + Orthophosphate + Succinyl-CoA (R00405, EC 6.2.1.5). Catalysed by succinyl-CoA synthetase alpha subunit: sucD (RL4436); succinyl-CoA synthetase beta subunit: sucC (RL4438). Alternatively: Succinyl-CoA + Acetate <=> Acetyl-CoA + Succinate (R10343, EC 2.8.3.18). Catalysed by succinyl-CoA:acetate CoA-transferase: pRL90030.
Step 8: Succinate <=> Fumarate. Quinone + Succinate <=> Hydroquinone + Fumarate (R02164, EC 1.3.5.1). Catalysed by succinate dehydrogenase flavoprotein subunit: sdhA (RL4444); succinate dehydrogenase iron-sulfur subunit: sdhB (RL4443); succinate dehydrogenase cytochrome b subunit: sdhC (RL4446); succinate dehydrogenase membrane anchor subunit: sdhD (RL4445).
Step 9: Fumarate <=> (S)-Malate. (S)-Malate <=> Fumarate + H2O (R01082, EC 4.2.1.2). Catalysed by fumarate hydratase, class I: fumA (RL2703); fumarate hydratase, class II: fumC (RL2701).
Step 10: (S)-Malate <=> Oxaloacetate. (S)-Malate + NAD+ <=> Oxaloacetate + NADH + H+ (R00342, EC 1.1.1.37). Catalysed by malate dehydrogenase: mdh (RL4439).

[Reaction sequence 3 (genes listed for only part of it)]
Step 1: GTP <=> Formamidopyrimidine nucleoside triphosphate. GTP + H2O <=> Formamidopyrimidine nucleoside triphosphate (R00428, EC 3.5.4.16). Catalysed by GTP cyclohydrolase IA: folE (RL2531), pRL120570.
Step 2: Formamidopyrimidine nucleoside triphosphate <=> 2,5-Diaminopyrimidine nucleoside triphosphate. Formamidopyrimidine nucleoside triphosphate + H2O <=> 2,5-Diaminopyrimidine nucleoside triphosphate + Formate (R05046, EC 3.5.4.16). Catalysed by GTP cyclohydrolase IA: folE, pRL120570.
Step 3: 2,5-Diaminopyrimidine nucleoside triphosphate <=> 2,5-Diamino-6-(5'-triphosphoryl-3',4'-trihydroxy-2'-oxopentyl)-amino-4-oxopyrimidine (R05048, EC 3.5.4.16). Catalysed by GTP cyclohydrolase IA: folE, pRL120570.
Step 4: 2,5-Diamino-6-(5'-triphosphoryl-3',4'-trihydroxy-2'-oxopentyl)-amino-4-oxopyrimidine <=> 7,8-Dihydroneopterin 3'-triphosphate. 7,8-Dihydroneopterin 3'-triphosphate + H2O <=> 2,5-Diamino-6-(5'-triphosphoryl-3',4'-trihydroxy-2'-oxopentyl)-amino-4-oxopyrimidine (R04639, EC 3.5.4.16). Catalysed by GTP cyclohydrolase IA: folE, pRL120570.
Step 5: 7,8-Dihydroneopterin 3'-triphosphate <=> Dihydroneopterin phosphate. Reaction R04638. No gene is listed for this step.
Step 6: Dihydroneopterin phosphate <=> 7,8-Dihydroneopterin. Reaction R04621. No gene is listed for this step.
- Alternative to steps 5-6: 7,8-Dihydroneopterin 3'-triphosphate <=> 7,8-Dihydroneopterin. 7,8-Dihydroneopterin 3'-triphosphate + 3 H2O <=> 7,8-Dihydroneopterin + 3 Orthophosphate (R04620, EC 3.1.3.1). Catalysed by alkaline phosphatase: alkaline phosphatase (RL4713); alkaline phosphatase D: hypothetical protein (RL2417).
Step 7: 7,8-Dihydroneopterin <=> 6-(Hydroxymethyl)-7,8-dihydropterin. 7,8-Dihydroneopterin <=> Glycolaldehyde + 6-(Hydroxymethyl)-7,8-dihydropterin (R03504, EC 4.1.2.25). Catalysed by 7,8-dihydroneopterin aldolase/epimerase/oxygenase: folB (RL2649).
Step 8: 6-(Hydroxymethyl)-7,8-dihydropterin <=> 6-Hydroxymethyl-7,8-dihydropterin diphosphate. ATP + 6-(Hydroxymethyl)-7,8-dihydropterin <=> AMP + 6-Hydroxymethyl-7,8-dihydropterin diphosphate (R03503, EC 2.7.6.3). Catalysed by 2-amino-4-hydroxy-6-hydroxymethyldihydropteridine diphosphokinase: RL2648.
Step 9: From the product of step 7: 6-(Hydroxymethyl)-7,8-dihydropterin <=> Dihydropteroate. 6-(Hydroxymethyl)-7,8-dihydropterin + 4-Aminobenzoate <=> Dihydropteroate + H2O (R03066, EC 2.5.1.15). Catalysed by dihydropteroate synthase: folC1 (RL2650).
Step 10: From the product of step 8: 6-Hydroxymethyl-7,8-dihydropterin diphosphate <=> Dihydropteroate. 6-Hydroxymethyl-7,8-dihydropterin diphosphate + 4-Aminobenzoate <=> Diphosphate + Dihydropteroate (R03067, EC 2.5.1.15). Catalysed by dihydropteroate synthase: folC1.
Step 11: Dihydropteroate <=> Dihydrofolate. ATP + Dihydropteroate + L-Glutamate <=> ADP + Orthophosphate + Dihydrofolate (R02237, EC 6.3.2.12, 6.3.2.17). Catalysed by dihydrofolate synthase / folylpolyglutamate synthase: folC2 (RL0024).
Step 12: Dihydrofolate <=> Tetrahydrofolate. Tetrahydrofolate + NAD+ <=> Dihydrofolate + NADH + H+ (R00936, EC 1.5.1.3). Catalysed by dihydrofolate reductase: folA (RL3255). Alternatively: Tetrahydrofolate + NADP+ <=> Dihydrofolate + NADPH + H+ (R00939, EC 1.5.1.3). Catalysed by dihydrofolate reductase: folA.

[Reaction sequence 4]
Step 1: beta-D-Glucose 6-phosphate <=> D-Glucono-1,5-lactone 6-phosphate. beta-D-Glucose 6-phosphate + NADP+ <=> D-Glucono-1,5-lactone 6-phosphate + NADPH + H+ (R02736, EC 1.1.1.363, 1.1.1.49). Catalysed by glucose-6-phosphate 1-dehydrogenase: zwf1 (RL0753), zwf2 (RL1315), pRL120561. Alternatively: beta-D-Glucose 6-phosphate + NAD+ <=> D-Glucono-1,5-lactone 6-phosphate + NADH + H+ (R10907, EC 1.1.1.363). Catalysed by glucose-6-phosphate 1-dehydrogenase: zwf1, zwf2, pRL120561.
Step 2: D-Glucono-1,5-lactone 6-phosphate <=> 6-Phospho-D-gluconate. D-Glucono-1,5-lactone 6-phosphate + H2O <=> 6-Phospho-D-gluconate (R02035, EC 3.1.1.31). Catalysed by 6-phosphogluconolactonase: pgl (RL0752).
Step 3: 6-Phospho-D-gluconate <=> D-Ribulose 5-phosphate. 6-Phospho-D-gluconate + NADP+ <=> D-Ribulose 5-phosphate + CO2 + NADPH + H+ (R01528, EC 1.1.1.44). Catalysed by 6-phosphogluconate dehydrogenase: gnd (RL2807), gntZ (RL3998). Alternatively: 6-Phospho-D-gluconate + NAD+ <=> D-Ribulose 5-phosphate + CO2 + NADH + H+ (R10221, EC 1.1.1.343). Catalysed by 6-phosphogluconate dehydrogenase: gnd, gntZ.
Step 4: D-Ribulose 5-phosphate <=> D-Xylulose 5-phosphate (R01529, EC 5.1.3.1). Catalysed by ribulose-phosphate 3-epimerase: rpe (RL2598), pRL120033.
Step 5: From the product of step 3: D-Ribulose 5-phosphate <=> D-Ribose 5-phosphate. D-Ribose 5-phosphate <=> D-Ribulose 5-phosphate (R01056, EC 5.3.1.6). Catalysed by ribose 5-phosphate isomerase A: rpiA (RL2698); ribose 5-phosphate isomerase B: rpiB (RL2547).
Step 6: D-Ribose 5-phosphate + D-Xylulose 5-phosphate <=> Sedoheptulose 7-phosphate + D-Glyceraldehyde 3-phosphate. Sedoheptulose 7-phosphate + D-Glyceraldehyde 3-phosphate <=> D-Ribose 5-phosphate + D-Xylulose 5-phosphate (R01641, EC 2.2.1.1). Catalysed by transketolase: RL2718, RL2719, cbbT (RL4006), pRL100453.
Step 7: Sedoheptulose 7-phosphate + D-Glyceraldehyde 3-phosphate <=> D-Erythrose 4-phosphate + D-Fructose 6-phosphate (R08575, EC 2.2.1.2). Catalysed by transaldolase: talB (RL4203).
Step 8: D-Erythrose 4-phosphate + D-Xylulose 5-phosphate <=> D-Fructose 6-phosphate + D-Glyceraldehyde 3-phosphate. D-Fructose 6-phosphate + D-Glyceraldehyde 3-phosphate <=> D-Erythrose 4-phosphate + D-Xylulose 5-phosphate (R01067, EC 2.2.1.1). Catalysed by transketolase: RL2718, RL2719, cbbT, pRL100453.
Step 9: D-Fructose 6-phosphate <=> alpha-D-Glucose 6-phosphate. alpha-D-Glucose 6-phosphate <=> D-Fructose 6-phosphate (R13199, EC 5.3.1.9). Catalysed by glucose-6-phosphate isomerase: pgi (RL0504).
Step 10: alpha-D-Glucose 6-phosphate <=> beta-D-Glucose 6-phosphate (R02739, EC 5.3.1.9). Catalysed by glucose-6-phosphate isomerase: pgi.

[Reaction sequence 5]
Step 1: Pyruvate <=> (S)-2-Acetolactate. (S)-2-Acetolactate + CO2 <=> 2 Pyruvate (R00226, EC 2.2.1.6). Catalysed by acetolactate synthase I/II/III large subunit: ilvI (RL2442), ilvI (RL3245), ilvG (RL3338), pRL100055, budB (pRL120271); acetolactate synthase I/III small subunit: ilvH (RL3244).
Step 2: (S)-2-Acetolactate <=> 3-Hydroxy-3-methyl-2-oxobutanoic acid (R05071, EC 1.1.1.86). Catalysed by ketol-acid reductoisomerase: ilvC (RL3205).
Step 3: 3-Hydroxy-3-methyl-2-oxobutanoic acid => (R)-2,3-Dihydroxy-3-methylbutanoate. (R)-2,3-Dihydroxy-3-methylbutanoate + NADP+ <=> 3-Hydroxy-3-methyl-2-oxobutanoic acid + NADPH + H+ (R04440, EC 1.1.1.86). Catalysed by ketol-acid reductoisomerase: ilvC.
- Alternative to steps 2-3: (S)-2-Acetolactate => (R)-2,3-Dihydroxy-3-methylbutanoate. (R)-2,3-Dihydroxy-3-methylbutanoate + NADP+ <=> (S)-2-Acetolactate + NADPH + H+ (R04439, EC 1.1.1.86). Catalysed by ketol-acid reductoisomerase: ilvC.
Step 4: (R)-2,3-Dihydroxy-3-methylbutanoate <=> 3-Methyl-2-oxobutanoic acid. (R)-2,3-Dihydroxy-3-methylbutanoate <=> 3-Methyl-2-oxobutanoic acid + H2O (R04441, EC 4.2.1.9). Catalysed by dihydroxy-acid dehydratase: ilvD1 (RL1803).
Step 5: 3-Methyl-2-oxobutanoic acid <=> L-Valine. L-Valine + 2-Oxoglutarate <=> 3-Methyl-2-oxobutanoic acid + L-Glutamate (R01214, EC 2.6.1.42). Catalysed by branched-chain amino acid aminotransferase: ilvE (RL1326), ilvE1 (RL3200).
Step 6: New starting compound: 2-Oxobutanoate <=> (S)-2-Aceto-2-hydroxybutanoate. Pyruvate + 2-Oxobutanoate <=> (S)-2-Aceto-2-hydroxybutanoate + CO2 (R08648, EC 2.2.1.6). Catalysed by acetolactate synthase I/II/III large subunit: ilvI, ilvG, pRL100055, budB; acetolactate synthase I/III small subunit: ilvH.
Step 7: (S)-2-Aceto-2-hydroxybutanoate <=> (R)-3-Hydroxy-3-methyl-2-oxopentanoate (R05069, EC 1.1.1.86). Catalysed by ketol-acid reductoisomerase: ilvC.
Step 8: (R)-3-Hydroxy-3-methyl-2-oxopentanoate => (R)-2,3-Dihydroxy-3-methylpentanoate. (R)-2,3-Dihydroxy-3-methylpentanoate + NADP+ <=> (R)-3-Hydroxy-3-methyl-2-oxopentanoate + NADPH + H+ (R05068, EC 1.1.1.86). Catalysed by ketol-acid reductoisomerase: ilvC.
Step 9: (R)-2,3-Dihydroxy-3-methylpentanoate <=> (S)-3-Methyl-2-oxopentanoic acid. (R)-2,3-Dihydroxy-3-methylpentanoate <=> (S)-3-Methyl-2-oxopentanoic acid + H2O (R05070, EC 4.2.1.9). Catalysed by dihydroxy-acid dehydratase: ilvD1.
Step 10: (S)-3-Methyl-2-oxopentanoic acid <=> L-Isoleucine. L-Isoleucine + 2-Oxoglutarate <=> (S)-3-Methyl-2-oxopentanoic acid + L-Glutamate (R02199, EC 2.6.1.42). Catalysed by branched-chain amino acid aminotransferase: ilvE, ilvE1.

[Reaction sequence 6]
Step 1: Uroporphyrinogen III <=> Precorrin 2. 2 S-Adenosyl-L-methionine + Uroporphyrinogen III <=> 2 S-Adenosyl-L-homocysteine + Precorrin 2 (R03194, EC 2.1.1.107). Catalysed by uroporphyrin-III C-methyltransferase / precorrin-2 dehydrogenase / sirohydrochlorin ferrochelatase: cysG2 (RL2288); uroporphyrin-III C-methyltransferase: cobA (RL2824).
Step 2: Precorrin 2 <=> Precorrin 3A. S-Adenosyl-L-methionine + Precorrin 2 <=> S-Adenosyl-L-homocysteine + Precorrin 3A + H+ (R03948, EC 2.1.1.130). Catalysed by precorrin-2/cobalt-factor-2 C20-methyltransferase: cobI (pRL110629).
Step 3: Precorrin 3A <=> Precorrin 3B. Precorrin 3A + Oxygen + NADH + H+ <=> Precorrin 3B + NAD+ + H2O (R05217, EC 1.14.13.83). Catalysed by precorrin-3B synthase: cobG (pRL110631).
Step 4: Precorrin 3B <=> Precorrin 4. S-Adenosyl-L-methionine + Precorrin 3B <=> S-Adenosyl-L-homocysteine + Precorrin 4 (R05180, EC 2.1.1.131). Catalysed by precorrin-3B C17-methyltransferase / cobalt-factor III methyltransferase: cobE (RL2826), cobJ (pRL110628).
Step 5: Precorrin 4 <=> Precorrin 5. S-Adenosyl-L-methionine + Precorrin 4 <=> S-Adenosyl-L-homocysteine + Precorrin 5 (R05181, EC 2.1.1.133). Catalysed by precorrin-4/cobalt-precorrin-4 C11-methyltransferase: cobM (pRL110625).
Step 6: Precorrin 5 <=> Precorrin 6X. Precorrin 6X + Acetate + S-Adenosyl-L-homocysteine <=> Precorrin 5 + S-Adenosyl-L-methionine + H2O (R05219, EC 2.1.1.152). Catalysed by precorrin-6A synthase: cobF (pRL110632).
Step 7: Precorrin 6X <=> Precorrin 6Y. Precorrin 6Y + NADP+ <=> Precorrin 6X + NADPH + H+ (R05150, EC 1.3.1.54). Catalysed by precorrin-6A/cobalt-precorrin-6A reductase: cobK (pRL110627).
Step 8: Precorrin 6Y <=> Precorrin 8X. 2 S-Adenosyl-L-methionine + Precorrin 6Y <=> 2 S-Adenosyl-L-homocysteine + Precorrin 8X + CO2 (R05149, EC 2.1.1.132). Catalysed by precorrin-6B C5,15-methyltransferase / cobalt-precorrin-6B C5,C15-methyltransferase: cobL (pRL110626).
Step 9: Precorrin 8X <=> Hydrogenobyrinate (R05177, EC 5.4.99.61). Catalysed by precorrin-8X/cobalt-precorrin-8 methylmutase: cobH (pRL110630).
Step 10: Hydrogenobyrinate <=> Hydrogenobyrinate a,c diamide. Hydrogenobyrinate + 2 L-Glutamine + 2 ATP + 2 H2O <=> Hydrogenobyrinate a,c diamide + 2 Orthophosphate + 2 L-Glutamate + 2 ADP (R05224, EC 6.3.5.9). Catalysed by cobyrinic acid a,c-diamide synthase: cobB (RL2823).
Step 11: Hydrogenobyrinate a,c diamide <=> Cob(II)yrinate a,c diamide. Hydrogenobyrinate a,c diamide + Cobalt ion + ATP + H2O <=> Cob(II)yrinate a,c diamide + Orthophosphate + ADP + H+ (R05227, EC 6.6.1.2). Catalysed by cobaltochelatase CobN: cobN (RL2830); cobaltochelatase CobS: cobS (RL4349); cobaltochelatase CobT: cobT (RL4348).

[Reaction sequence 7]
Step 1: 5-Phospho-alpha-D-ribose 1-diphosphate <=> 1-(5-Phospho-D-ribosyl)-ATP. 1-(5-Phospho-D-ribosyl)-ATP + Diphosphate <=> ATP + 5-Phospho-alpha-D-ribose 1-diphosphate (R01071, EC 2.4.2.17). Catalysed by ATP phosphoribosyltransferase: hisG (RL0879); ATP phosphoribosyltransferase regulatory subunit: hisZ (RL0878).
Step 2: 1-(5-Phospho-D-ribosyl)-ATP <=> Phosphoribosyl-AMP. 1-(5-Phospho-D-ribosyl)-ATP + H2O <=> Phosphoribosyl-AMP + Diphosphate (R04035, EC 3.6.1.31). Catalysed by phosphoribosyl-ATP pyrophosphohydrolase: RL0041.
Step 3: Phosphoribosyl-AMP <=> 5-(5-Phospho-D-ribosylaminoformimino)-1-(5-phosphoribosyl)-imidazole-4-carboxamide. Phosphoribosyl-AMP + H2O <=> 5-(5-Phospho-D-ribosylaminoformimino)-1-(5-phosphoribosyl)-imidazole-4-carboxamide (R04037, EC 3.5.4.19). Catalysed by phosphoribosyl-AMP cyclohydrolase: hisI (RL2532).
Step 4: 5-(5-Phospho-D-ribosylaminoformimino)-1-(5-phosphoribosyl)-imidazole-4-carboxamide <=> N-(5'-Phospho-D-1'-ribulosylformimino)-5-amino-1-(5''-phospho-D-ribosyl)-4-imidazolecarboxamide (R04640, EC 5.3.1.16). Catalysed by phosphoribosylformimino-5-aminoimidazole carboxamide ribotide isomerase: hisA (RL0043).
Step 5: N-(5'-Phospho-D-1'-ribulosylformimino)-5-amino-1-(5''-phospho-D-ribosyl)-4-imidazolecarboxamide <=> D-erythro-1-(Imidazol-4-yl)glycerol 3-phosphate. N-(5'-Phospho-D-1'-ribulosylformimino)-5-amino-1-(5''-phospho-D-ribosyl)-4-imidazolecarboxamide + L-Glutamine <=> D-erythro-1-(Imidazol-4-yl)glycerol 3-phosphate + 1-(5'-Phosphoribosyl)-5-amino-4-imidazolecarboxamide + L-Glutamate (R04558, EC 4.3.2.10). Catalysed by imidazole glycerol-phosphate synthase subunit HisF: hisF (RL0042), RL0819; imidazole glycerol-phosphate synthase subunit HisH: hisH (RL0046), hisH2 (RL0820).
Step 6: D-erythro-1-(Imidazol-4-yl)glycerol 3-phosphate <=> 3-(Imidazol-4-yl)-2-oxopropyl phosphate. D-erythro-1-(Imidazol-4-yl)glycerol 3-phosphate <=> 3-(Imidazol-4-yl)-2-oxopropyl phosphate + H2O (R03457, EC 4.2.1.19). Catalysed by imidazoleglycerol-phosphate dehydratase: hisB (RL0048).
Step 7: 3-(Imidazol-4-yl)-2-oxopropyl phosphate <=> L-Histidinol phosphate. L-Histidinol phosphate + 2-Oxoglutarate <=> 3-(Imidazol-4-yl)-2-oxopropyl phosphate + L-Glutamate (R03243, EC 2.6.1.9). Catalysed by histidinol-phosphate aminotransferase: hisC3 (RL1482), hisC1 (RL4338), hisC2 (RL4629).
Step 8: L-Histidinol phosphate <=> L-Histidinol. L-Histidinol phosphate + H2O <=> L-Histidinol + Orthophosphate (R03013, EC 3.1.3.15). Catalysed by histidinol-phosphatase: RL4091.

Name of this pathway: Metabolic pathways - Rhizobium johnstonii
KEGG pathway rle01100
Class: Pathway map
